A KEGG organism pathway
Organism: Alteromonas macleodii Balearic Sea AD45 (Prokaryotes > Bacteria > other Gammaproteobacteria > Alteromonas)
Derived from the reference map by orthology, which does not show that the pathway is active here.

Genes
  AMBAS45_02905: outer membrane channel protein [K12340]
  AMBAS45_19170: general secretion pathway protein
  AMBAS45_19165: general secretion pathway protein

Name of this pathway: Bacterial secretion system - Alteromonas macleodii Balearic Sea AD45
KEGG pathway amb03070
Class: Environmental Information Processing > Membrane transport
